Metabolic pathways - Crassostrea virginica (eastern oyster) (part 1 of 11)
KEGG pathway cvn01100
Organism: Crassostrea virginica (eastern oyster) (Eukaryotes > Animals > other Protostomes > Mollusks)
The steps and any description are KEGG's general ones. This genome's genes are matched to them by orthology.
Class: Pathway map

## Fatty acid biosynthesis, elongation (module M00083, complete in this genome)
1) Acetyl-[acyl-carrier protein] + Malonyl-[acyl-carrier protein] <=> Acetoacetyl-[acp]. Acetyl-[acyl-carrier protein] + Malonyl-[acyl-carrier protein] <=> Acetoacetyl-[acp] + CO2 + Acyl-carrier protein (R04355, EC 2.3.1.179, 2.3.1.85). Catalysed by fatty acid synthase, animal type: 111118924, 111119570, 111121707; 3-oxoacyl-[acyl-carrier-protein] synthase II: 111133858.
2) Acetoacetyl-[acp] <=> (3R)-3-Hydroxybutanoyl-[acyl-carrier protein]. (3R)-3-Hydroxybutanoyl-[acyl-carrier protein] + NADP+ <=> Acetoacetyl-[acp] + NADPH + H+ (R04533, EC 2.3.1.85). Catalysed by fatty acid synthase, animal type: 111118924, 111119570, 111121707.
3) (3R)-3-Hydroxybutanoyl-[acyl-carrier protein] <=> But-2-enoyl-[acyl-carrier protein]. (3R)-3-Hydroxybutanoyl-[acyl-carrier protein] <=> But-2-enoyl-[acyl-carrier protein] + H2O (R04428, EC 2.3.1.85, 4.2.1.-). Catalysed by fatty acid synthase, animal type: 111118924, 111119570, 111121707; 3-hydroxyacyl-thioester dehydratase, animal type: 111128521.
4) But-2-enoyl-[acyl-carrier protein] <=> Butyryl-[acp]. Butyryl-[acp] + NADP+ <=> But-2-enoyl-[acyl-carrier protein] + NADPH + H+ (R04430, EC 2.3.1.85, 1.3.1.-). Catalysed by fatty acid synthase, animal type: 111118924, 111119570, 111121707; mitochondrial enoyl-[acyl-carrier protein] reductase / trans-2-enoyl-CoA reductase: 111103990.
5) Butyryl-[acp] + Malonyl-[acyl-carrier protein] <=> 3-Oxohexanoyl-[acp]. Butyryl-[acp] + Malonyl-[acyl-carrier protein] <=> 3-Oxohexanoyl-[acp] + CO2 + Acyl-carrier protein (R04952, EC 2.3.1.179, 2.3.1.85). Catalysed by fatty acid synthase, animal type: 111118924, 111119570, 111121707; 3-oxoacyl-[acyl-carrier-protein] synthase II: 111133858.
6) 3-Oxohexanoyl-[acp] <=> (3R)-3-Hydroxyhexanoyl-[acyl-carrier protein]. (3R)-3-Hydroxyhexanoyl-[acyl-carrier protein] + NADP+ <=> 3-Oxohexanoyl-[acp] + NADPH + H+ (R04953, EC 2.3.1.85). Catalysed by fatty acid synthase, animal type: 111118924, 111119570, 111121707.
7) (3R)-3-Hydroxyhexanoyl-[acyl-carrier protein] <=> trans-Hex-2-enoyl-[acp]. (3R)-3-Hydroxyhexanoyl-[acyl-carrier protein] <=> trans-Hex-2-enoyl-[acp] + H2O (R04954, EC 2.3.1.85, 4.2.1.-). Catalysed by fatty acid synthase, animal type: 111118924, 111119570, 111121707; 3-hydroxyacyl-thioester dehydratase, animal type: 111128521.
8) trans-Hex-2-enoyl-[acp] <=> Hexanoyl-[acp]. Hexanoyl-[acp] + NADP+ <=> trans-Hex-2-enoyl-[acp] + NADPH + H+ (R04956, EC 2.3.1.85, 1.3.1.-). Catalysed by fatty acid synthase, animal type: 111118924, 111119570, 111121707; mitochondrial enoyl-[acyl-carrier protein] reductase / trans-2-enoyl-CoA reductase: 111103990.
9) Hexanoyl-[acp] + Malonyl-[acyl-carrier protein] <=> 3-Oxooctanoyl-[acp]. Hexanoyl-[acp] + Malonyl-[acyl-carrier protein] <=> 3-Oxooctanoyl-[acp] + CO2 + Acyl-carrier protein (R04957, EC 2.3.1.179, 2.3.1.85). Catalysed by fatty acid synthase, animal type: 111118924, 111119570, 111121707; 3-oxoacyl-[acyl-carrier-protein] synthase II: 111133858.
10) 3-Oxooctanoyl-[acp] <=> (3R)-3-Hydroxyoctanoyl-[acyl-carrier protein]. (3R)-3-Hydroxyoctanoyl-[acyl-carrier protein] + NADP+ <=> 3-Oxooctanoyl-[acp] + NADPH + H+ (R04536, EC 2.3.1.85). Catalysed by fatty acid synthase, animal type: 111118924, 111119570, 111121707.
11) (3R)-3-Hydroxyoctanoyl-[acyl-carrier protein] <=> trans-Oct-2-enoyl-[acp]. (3R)-3-Hydroxyoctanoyl-[acyl-carrier protein] <=> trans-Oct-2-enoyl-[acp] + H2O (R04537, EC 2.3.1.85, 4.2.1.-). Catalysed by fatty acid synthase, animal type: 111118924, 111119570, 111121707; 3-hydroxyacyl-thioester dehydratase, animal type: 111128521.
12) trans-Oct-2-enoyl-[acp] <=> Octanoyl-[acp]. Octanoyl-[acp] + NADP+ <=> trans-Oct-2-enoyl-[acp] + NADPH + H+ (R04959, EC 2.3.1.85, 1.3.1.-). Catalysed by fatty acid synthase, animal type: 111118924, 111119570, 111121707; mitochondrial enoyl-[acyl-carrier protein] reductase / trans-2-enoyl-CoA reductase: 111103990.
13) Octanoyl-[acp] + Malonyl-[acyl-carrier protein] <=> 3-Oxodecanoyl-[acp]. Octanoyl-[acp] + Malonyl-[acyl-carrier protein] <=> 3-Oxodecanoyl-[acp] + CO2 + Acyl-carrier protein (R04960, EC 2.3.1.179, 2.3.1.85). Catalysed by fatty acid synthase, animal type: 111118924, 111119570, 111121707; 3-oxoacyl-[acyl-carrier-protein] synthase II: 111133858.
14) 3-Oxodecanoyl-[acp] <=> (3R)-3-Hydroxydecanoyl-[acyl-carrier protein]. (3R)-3-Hydroxydecanoyl-[acyl-carrier protein] + NADP+ <=> 3-Oxodecanoyl-[acp] + NADPH (R04534, EC 2.3.1.85). Catalysed by fatty acid synthase, animal type: 111118924, 111119570, 111121707.
15) (3R)-3-Hydroxydecanoyl-[acyl-carrier protein] <=> trans-Dec-2-enoyl-[acp]. (3R)-3-Hydroxydecanoyl-[acyl-carrier protein] <=> trans-Dec-2-enoyl-[acp] + H2O (R04535, EC 2.3.1.85, 4.2.1.-). Catalysed by fatty acid synthase, animal type: 111118924, 111119570, 111121707; 3-hydroxyacyl-thioester dehydratase, animal type: 111128521.
16) trans-Dec-2-enoyl-[acp] <=> Decanoyl-[acp]. Decanoyl-[acp] + NADP+ <=> trans-Dec-2-enoyl-[acp] + NADPH + H+ (R04962, EC 2.3.1.85, 1.3.1.-). Catalysed by fatty acid synthase, animal type: 111118924, 111119570, 111121707; mitochondrial enoyl-[acyl-carrier protein] reductase / trans-2-enoyl-CoA reductase: 111103990.
17) Decanoyl-[acp] + Malonyl-[acyl-carrier protein] <=> 3-Oxododecanoyl-[acp]. Decanoyl-[acp] + Malonyl-[acyl-carrier protein] <=> 3-Oxododecanoyl-[acp] + CO2 + Acyl-carrier protein (R04963, EC 2.3.1.179, 2.3.1.85). Catalysed by fatty acid synthase, animal type: 111118924, 111119570, 111121707; 3-oxoacyl-[acyl-carrier-protein] synthase II: 111133858.
18) 3-Oxododecanoyl-[acp] <=> (3R)-3-Hydroxydodecanoyl-[acyl-carrier protein]. (3R)-3-Hydroxydodecanoyl-[acyl-carrier protein] + NADP+ <=> 3-Oxododecanoyl-[acp] + NADPH + H+ (R04964, EC 2.3.1.85). Catalysed by fatty acid synthase, animal type: 111118924, 111119570, 111121707.
19) (3R)-3-Hydroxydodecanoyl-[acyl-carrier protein] <=> trans-Dodec-2-enoyl-[acp]. (3R)-3-Hydroxydodecanoyl-[acyl-carrier protein] <=> trans-Dodec-2-enoyl-[acp] + H2O (R04965, EC 2.3.1.85, 4.2.1.-). Catalysed by fatty acid synthase, animal type: 111118924, 111119570, 111121707; 3-hydroxyacyl-thioester dehydratase, animal type: 111128521.
20) trans-Dodec-2-enoyl-[acp] <=> Dodecanoyl-[acyl-carrier protein]. Dodecanoyl-[acyl-carrier protein] + NADP+ <=> trans-Dodec-2-enoyl-[acp] + NADPH + H+ (R04725, EC 2.3.1.85, 1.3.1.-). Catalysed by fatty acid synthase, animal type: 111118924, 111119570, 111121707; mitochondrial enoyl-[acyl-carrier protein] reductase / trans-2-enoyl-CoA reductase: 111103990.
21) Dodecanoyl-[acyl-carrier protein] + Malonyl-[acyl-carrier protein] <=> 3-Oxotetradecanoyl-[acp]. Dodecanoyl-[acyl-carrier protein] + Malonyl-[acyl-carrier protein] <=> 3-Oxotetradecanoyl-[acp] + CO2 + Acyl-carrier protein (R04726, EC 2.3.1.179, 2.3.1.85). Catalysed by fatty acid synthase, animal type: 111118924, 111119570, 111121707; 3-oxoacyl-[acyl-carrier-protein] synthase II: 111133858.
22) 3-Oxotetradecanoyl-[acp] <=> (3R)-3-Hydroxytetradecanoyl-[acyl-carrier protein]. (3R)-3-Hydroxytetradecanoyl-[acyl-carrier protein] + NADP+ <=> 3-Oxotetradecanoyl-[acp] + NADPH + H+ (R04566, EC 2.3.1.85). Catalysed by fatty acid synthase, animal type: 111118924, 111119570, 111121707.
23) (3R)-3-Hydroxytetradecanoyl-[acyl-carrier protein] <=> trans-Tetradec-2-enoyl-[acp]. (3R)-3-Hydroxytetradecanoyl-[acyl-carrier protein] <=> trans-Tetradec-2-enoyl-[acp] + H2O (R04568, EC 2.3.1.85, 4.2.1.-). Catalysed by fatty acid synthase, animal type: 111118924, 111119570, 111121707; 3-hydroxyacyl-thioester dehydratase, animal type: 111128521.
24) trans-Tetradec-2-enoyl-[acp] <=> Tetradecanoyl-[acp]. Tetradecanoyl-[acp] + NADP+ <=> trans-Tetradec-2-enoyl-[acp] + NADPH + H+ (R04967, EC 2.3.1.85, 1.3.1.-). Catalysed by fatty acid synthase, animal type: 111118924, 111119570, 111121707; mitochondrial enoyl-[acyl-carrier protein] reductase / trans-2-enoyl-CoA reductase: 111103990.
25) Tetradecanoyl-[acp] + Malonyl-[acyl-carrier protein] <=> 3-Oxohexadecanoyl-[acp]. Tetradecanoyl-[acp] + Malonyl-[acyl-carrier protein] <=> 3-Oxohexadecanoyl-[acp] + CO2 + Acyl-carrier protein (R04968, EC 2.3.1.179, 2.3.1.85). Catalysed by fatty acid synthase, animal type: 111118924, 111119570, 111121707; 3-oxoacyl-[acyl-carrier-protein] synthase II: 111133858.
26) 3-Oxohexadecanoyl-[acp] <=> (3R)-3-Hydroxypalmitoyl-[acyl-carrier protein]. (3R)-3-Hydroxypalmitoyl-[acyl-carrier protein] + NADP+ <=> 3-Oxohexadecanoyl-[acp] + NADPH + H+ (R04543, EC 2.3.1.85). Catalysed by fatty acid synthase, animal type: 111118924, 111119570, 111121707.
27) (3R)-3-Hydroxypalmitoyl-[acyl-carrier protein] <=> trans-Hexadec-2-enoyl-[acp]. (3R)-3-Hydroxypalmitoyl-[acyl-carrier protein] <=> trans-Hexadec-2-enoyl-[acp] + H2O (R04544, EC 2.3.1.85, 4.2.1.-). Catalysed by fatty acid synthase, animal type: 111118924, 111119570, 111121707; 3-hydroxyacyl-thioester dehydratase, animal type: 111128521.
28) trans-Hexadec-2-enoyl-[acp] <=> Hexadecanoyl-[acp]. Hexadecanoyl-[acp] + NADP+ <=> trans-Hexadec-2-enoyl-[acp] + NADPH + H+ (R04970, EC 2.3.1.85, 1.3.1.-). Catalysed by fatty acid synthase, animal type: 111118924, 111119570, 111121707; mitochondrial enoyl-[acyl-carrier protein] reductase / trans-2-enoyl-CoA reductase: 111103990.

## beta-Oxidation (module M00087, complete in this genome)
1) Palmitoyl-CoA <=> trans-Hexadec-2-enoyl-CoA. Palmitoyl-CoA + FAD <=> trans-Hexadec-2-enoyl-CoA + FADH2 (R01279, EC 1.3.3.6, 1.3.8.7, 1.3.8.8, 1.3.8.9). Catalysed by acyl-CoA oxidase: 111107112, 111113840, 111115085, 111132545, 111136066, 111136438; acyl-CoA dehydrogenase: 111124193; long-chain-acyl-CoA dehydrogenase: 111108184; very long chain acyl-CoA dehydrogenase: 111135491.
2) trans-Hexadec-2-enoyl-CoA <=> (S)-3-Hydroxyhexadecanoyl-CoA. (S)-3-Hydroxyhexadecanoyl-CoA <=> trans-Hexadec-2-enoyl-CoA + H2O (R04738, EC 4.2.1.17). Catalysed by enoyl-CoA hydratase: 111120704; enoyl-CoA hydratase / 3-hydroxyacyl-CoA dehydrogenase / 3,2-trans-enoyl-CoA isomerase: 111115883.
3) (S)-3-Hydroxyhexadecanoyl-CoA <=> 3-Oxopalmitoyl-CoA. (S)-3-Hydroxyhexadecanoyl-CoA + NAD+ <=> 3-Oxopalmitoyl-CoA + NADH + H+ (R04737, EC 1.1.1.35). Catalysed by 3-hydroxyacyl-CoA dehydrogenase: 111118201, 111120712; enoyl-CoA hydratase / 3-hydroxyacyl-CoA dehydrogenase / 3,2-trans-enoyl-CoA isomerase: 111115883.
4) 3-Oxopalmitoyl-CoA <=> Tetradecanoyl-CoA + Acetyl-CoA. Tetradecanoyl-CoA + Acetyl-CoA <=> CoA + 3-Oxopalmitoyl-CoA (R03991, EC 2.3.1.16). Catalysed by acetyl-CoA acyltransferase 2: 111127947; acetyl-CoA acyltransferase: 111118429; acetyl-CoA acyltransferase 1: 111113990, 111115744, 111115745.
5) Tetradecanoyl-CoA <=> trans-Tetradec-2-enoyl-CoA. Tetradecanoyl-CoA + FAD <=> trans-Tetradec-2-enoyl-CoA + FADH2 (R03990, EC 1.3.3.6, 1.3.8.7, 1.3.8.8, 1.3.8.9). Catalysed by acyl-CoA oxidase: 111107112, 111113840, 111115085, 111132545, 111136066, 111136438; acyl-CoA dehydrogenase: 111124193; long-chain-acyl-CoA dehydrogenase: 111108184; very long chain acyl-CoA dehydrogenase: 111135491.
6) trans-Tetradec-2-enoyl-CoA <=> (S)-3-Hydroxytetradecanoyl-CoA. (S)-3-Hydroxytetradecanoyl-CoA <=> trans-Tetradec-2-enoyl-CoA + H2O (R04740, EC 4.2.1.17). Catalysed by enoyl-CoA hydratase: 111120704; enoyl-CoA hydratase / 3-hydroxyacyl-CoA dehydrogenase / 3,2-trans-enoyl-CoA isomerase: 111115883.
7) (S)-3-Hydroxytetradecanoyl-CoA <=> 3-Oxotetradecanoyl-CoA. (S)-3-Hydroxytetradecanoyl-CoA + NAD+ <=> 3-Oxotetradecanoyl-CoA + NADH (R04739, EC 1.1.1.35). Catalysed by 3-hydroxyacyl-CoA dehydrogenase: 111118201, 111120712; enoyl-CoA hydratase / 3-hydroxyacyl-CoA dehydrogenase / 3,2-trans-enoyl-CoA isomerase: 111115883.
8) 3-Oxotetradecanoyl-CoA <=> Lauroyl-CoA + Acetyl-CoA. Lauroyl-CoA + Acetyl-CoA <=> CoA + 3-Oxotetradecanoyl-CoA (R03858, EC 2.3.1.16). Catalysed by acetyl-CoA acyltransferase 2: 111127947; acetyl-CoA acyltransferase: 111118429; acetyl-CoA acyltransferase 1: 111113990, 111115744, 111115745.
9) Lauroyl-CoA <=> 2-trans-Dodecenoyl-CoA. Lauroyl-CoA + FAD <=> 2-trans-Dodecenoyl-CoA + FADH2 (R03857, EC 1.3.3.6, 1.3.8.7, 1.3.8.8). Catalysed by acyl-CoA oxidase: 111107112, 111113840, 111115085, 111132545, 111136066, 111136438; acyl-CoA dehydrogenase: 111124193; long-chain-acyl-CoA dehydrogenase: 111108184.
10) 2-trans-Dodecenoyl-CoA <=> (S)-3-Hydroxydodecanoyl-CoA. (S)-3-Hydroxydodecanoyl-CoA <=> 2-trans-Dodecenoyl-CoA + H2O (R04170, EC 4.2.1.17). Catalysed by enoyl-CoA hydratase: 111120704; enoyl-CoA hydratase / 3-hydroxyacyl-CoA dehydrogenase / 3,2-trans-enoyl-CoA isomerase: 111115883.
11) (S)-3-Hydroxydodecanoyl-CoA <=> 3-Oxododecanoyl-CoA. (S)-3-Hydroxydodecanoyl-CoA + NAD+ <=> 3-Oxododecanoyl-CoA + NADH + H+ (R04741, EC 1.1.1.35). Catalysed by 3-hydroxyacyl-CoA dehydrogenase: 111118201, 111120712; enoyl-CoA hydratase / 3-hydroxyacyl-CoA dehydrogenase / 3,2-trans-enoyl-CoA isomerase: 111115883.
12) 3-Oxododecanoyl-CoA <=> Decanoyl-CoA + Acetyl-CoA. Decanoyl-CoA + Acetyl-CoA <=> CoA + 3-Oxododecanoyl-CoA (R04742, EC 2.3.1.16). Catalysed by acetyl-CoA acyltransferase 2: 111127947; acetyl-CoA acyltransferase: 111118429; acetyl-CoA acyltransferase 1: 111113990, 111115744, 111115745.
13) Decanoyl-CoA <=> trans-Dec-2-enoyl-CoA. Decanoyl-CoA + FAD <=> trans-Dec-2-enoyl-CoA + FADH2 (R04754, EC 1.3.3.6, 1.3.8.7, 1.3.8.8). Catalysed by acyl-CoA oxidase: 111107112, 111113840, 111115085, 111132545, 111136066, 111136438; acyl-CoA dehydrogenase: 111124193; long-chain-acyl-CoA dehydrogenase: 111108184.
14) trans-Dec-2-enoyl-CoA <=> (S)-Hydroxydecanoyl-CoA. (S)-Hydroxydecanoyl-CoA <=> trans-Dec-2-enoyl-CoA + H2O (R04744, EC 4.2.1.17). Catalysed by enoyl-CoA hydratase: 111120704; enoyl-CoA hydratase / 3-hydroxyacyl-CoA dehydrogenase / 3,2-trans-enoyl-CoA isomerase: 111115883.
15) (S)-Hydroxydecanoyl-CoA <=> 3-Oxodecanoyl-CoA. (S)-Hydroxydecanoyl-CoA + NAD+ <=> 3-Oxodecanoyl-CoA + NADH + H+ (R04743, EC 1.1.1.35). Catalysed by 3-hydroxyacyl-CoA dehydrogenase: 111118201, 111120712; enoyl-CoA hydratase / 3-hydroxyacyl-CoA dehydrogenase / 3,2-trans-enoyl-CoA isomerase: 111115883.
16) 3-Oxodecanoyl-CoA <=> Octanoyl-CoA + Acetyl-CoA. Octanoyl-CoA + Acetyl-CoA <=> CoA + 3-Oxodecanoyl-CoA (R03778, EC 2.3.1.16). Catalysed by acetyl-CoA acyltransferase 2: 111127947; acetyl-CoA acyltransferase: 111118429; acetyl-CoA acyltransferase 1: 111113990, 111115744, 111115745.
17) Octanoyl-CoA <=> trans-Oct-2-enoyl-CoA. Octanoyl-CoA + FAD <=> trans-Oct-2-enoyl-CoA + FADH2 (R03777, EC 1.3.3.6, 1.3.8.7, 1.3.8.8). Catalysed by acyl-CoA oxidase: 111107112, 111113840, 111115085, 111132545, 111136066, 111136438; acyl-CoA dehydrogenase: 111124193; long-chain-acyl-CoA dehydrogenase: 111108184.
18) trans-Oct-2-enoyl-CoA <=> (S)-3-Hydroxyoctanoyl-CoA. (S)-3-Hydroxyoctanoyl-CoA <=> trans-Oct-2-enoyl-CoA + H2O (R04746, EC 4.2.1.17). Catalysed by enoyl-CoA hydratase: 111120704; enoyl-CoA hydratase / 3-hydroxyacyl-CoA dehydrogenase / 3,2-trans-enoyl-CoA isomerase: 111115883.
19) (S)-3-Hydroxyoctanoyl-CoA <=> 3-Oxooctanoyl-CoA. (S)-3-Hydroxyoctanoyl-CoA + NAD+ <=> 3-Oxooctanoyl-CoA + NADH + H+ (R04745, EC 1.1.1.35). Catalysed by 3-hydroxyacyl-CoA dehydrogenase: 111118201, 111120712; enoyl-CoA hydratase / 3-hydroxyacyl-CoA dehydrogenase / 3,2-trans-enoyl-CoA isomerase: 111115883.
20) 3-Oxooctanoyl-CoA <=> Hexanoyl-CoA + Acetyl-CoA. Hexanoyl-CoA + Acetyl-CoA <=> CoA + 3-Oxooctanoyl-CoA (R04747, EC 2.3.1.16). Catalysed by acetyl-CoA acyltransferase 2: 111127947; acetyl-CoA acyltransferase: 111118429; acetyl-CoA acyltransferase 1: 111113990, 111115744, 111115745.
21) Hexanoyl-CoA <=> trans-Hex-2-enoyl-CoA. Hexanoyl-CoA + FAD <=> trans-Hex-2-enoyl-CoA + FADH2 (R04751, EC 1.3.3.6, 1.3.8.1, 1.3.8.5, 1.3.8.7, 1.3.8.8). Catalysed by acyl-CoA oxidase: 111107112, 111113840, 111115085, 111132545, 111136066, 111136438; butyryl-CoA dehydrogenase: 111134458, 111134506; acyl-CoA dehydrogenase: 111124193; long-chain-acyl-CoA dehydrogenase: 111108184; short-chain 2-methylacyl-CoA dehydrogenase: 111101286.
22) trans-Hex-2-enoyl-CoA <=> (S)-Hydroxyhexanoyl-CoA. (S)-Hydroxyhexanoyl-CoA <=> trans-Hex-2-enoyl-CoA + H2O (R04749, EC 4.2.1.17). Catalysed by enoyl-CoA hydratase: 111120704; enoyl-CoA hydratase / 3-hydroxyacyl-CoA dehydrogenase / 3,2-trans-enoyl-CoA isomerase: 111115883.
23) (S)-Hydroxyhexanoyl-CoA <=> 3-Oxohexanoyl-CoA. (S)-Hydroxyhexanoyl-CoA + NAD+ <=> 3-Oxohexanoyl-CoA + NADH + H+ (R04748, EC 1.1.1.35). Catalysed by 3-hydroxyacyl-CoA dehydrogenase: 111118201, 111120712; enoyl-CoA hydratase / 3-hydroxyacyl-CoA dehydrogenase / 3,2-trans-enoyl-CoA isomerase: 111115883.
24) 3-Oxohexanoyl-CoA <=> Butanoyl-CoA + Acetyl-CoA. Acetyl-CoA + Butanoyl-CoA <=> CoA + 3-Oxohexanoyl-CoA (R01177, EC 2.3.1.16, 2.3.1.9). Catalysed by acetyl-CoA C-acetyltransferase: 111104248, 111104702, 111105615; acetyl-CoA acyltransferase 2: 111127947; acetyl-CoA acyltransferase: 111118429; acetyl-CoA acyltransferase 1: 111113990, 111115744, 111115745.
25) Butanoyl-CoA <=> Crotonoyl-CoA. Butanoyl-CoA + FAD <=> FADH2 + Crotonoyl-CoA (R01175, EC 1.3.3.6, 1.3.8.1, 1.3.8.7). Catalysed by acyl-CoA oxidase: 111107112, 111113840, 111115085, 111132545, 111136066, 111136438; butyryl-CoA dehydrogenase: 111134458, 111134506; acyl-CoA dehydrogenase: 111124193; short-chain 2-methylacyl-CoA dehydrogenase: 111101286.
26) Crotonoyl-CoA <=> (S)-3-Hydroxybutanoyl-CoA. (S)-3-Hydroxybutanoyl-CoA <=> Crotonoyl-CoA + H2O (R03026, EC 4.2.1.17). Catalysed by enoyl-CoA hydratase: 111120704; enoyl-CoA hydratase / 3-hydroxyacyl-CoA dehydrogenase / 3,2-trans-enoyl-CoA isomerase: 111115883.
27) (S)-3-Hydroxybutanoyl-CoA <=> Acetoacetyl-CoA. (S)-3-Hydroxybutanoyl-CoA + NAD+ <=> Acetoacetyl-CoA + NADH + H+ (R01975, EC 1.1.1.35). Catalysed by 3-hydroxyacyl-CoA dehydrogenase: 111118201, 111120712; enoyl-CoA hydratase / 3-hydroxyacyl-CoA dehydrogenase / 3,2-trans-enoyl-CoA isomerase: 111115883.
28) Acetoacetyl-CoA <=> Acetyl-CoA. 2 Acetyl-CoA <=> CoA + Acetoacetyl-CoA (R00238, EC 2.3.1.16, 2.3.1.9). Catalysed by acetyl-CoA C-acetyltransferase: 111104248, 111104702, 111105615; acetyl-CoA acyltransferase 2: 111127947; acetyl-CoA acyltransferase: 111118429; acetyl-CoA acyltransferase 1: 111113990, 111115744, 111115745.

## Fatty acid elongation in mitochondria (module M00085, complete in this genome)
1) Acyl-CoA + Acetyl-CoA => 3-Oxoacyl-CoA. Acyl-CoA + Acetyl-CoA <=> CoA + 3-Oxoacyl-CoA (R00391, EC 2.3.1.16). Catalysed by acetyl-CoA acyltransferase 2: 111127947; acetyl-CoA acyltransferase: 111118429.
2) 3-Oxoacyl-CoA => (3S)-3-Hydroxyacyl-CoA. (3S)-3-Hydroxyacyl-CoA + NAD+ <=> 3-Oxoacyl-CoA + NADH + H+ (R01778, EC 1.1.1.35). Catalysed by 3-hydroxyacyl-CoA dehydrogenase: 111118201, 111120712.
3) (3S)-3-Hydroxyacyl-CoA => trans-2,3-Dehydroacyl-CoA. (3S)-3-Hydroxyacyl-CoA <=> trans-2,3-Dehydroacyl-CoA + H2O (R02685, EC 4.2.1.17). Catalysed by enoyl-CoA hydratase: 111120704.
4) trans-2,3-Dehydroacyl-CoA => Acyl-CoA. Acyl-CoA + NADP+ <=> trans-2,3-Dehydroacyl-CoA + NADPH + H+ (R07162, EC 1.3.1.38). Catalysed by mitochondrial enoyl-[acyl-carrier protein] reductase / trans-2-enoyl-CoA reductase: 111103990.
5) From the substrate of step 1: Butanoyl-CoA + Acetyl-CoA <=> 3-Oxohexanoyl-CoA. Reaction R01177 (111104248, 111104702, 111105615, 111127947, 111118429, 111113990, 111115744, 111115745), as in step 24 of module M00087.
6) 3-Oxohexanoyl-CoA <=> (S)-Hydroxyhexanoyl-CoA. Reaction R04748 (111118201, 111120712, 111115883), as in step 23 of module M00087.
7) (S)-Hydroxyhexanoyl-CoA <=> trans-Hex-2-enoyl-CoA. Reaction R04749 (111120704, 111115883), as in step 22 of module M00087.
8) trans-Hex-2-enoyl-CoA <=> Hexanoyl-CoA. trans-Hex-2-enoyl-CoA + NADPH + H+ <=> Hexanoyl-CoA + NADP+ (R06985, EC 1.3.1.38). Catalysed by mitochondrial enoyl-[acyl-carrier protein] reductase / trans-2-enoyl-CoA reductase: 111103990.
9) Hexanoyl-CoA + Acetyl-CoA <=> 3-Oxooctanoyl-CoA. Reaction R04747 (111127947, 111118429, 111113990, 111115744, 111115745), as in step 20 of module M00087.
10) 3-Oxooctanoyl-CoA <=> (S)-3-Hydroxyoctanoyl-CoA. Reaction R04745 (111118201, 111120712, 111115883), as in step 19 of module M00087.
11) (S)-3-Hydroxyoctanoyl-CoA <=> trans-Oct-2-enoyl-CoA. Reaction R04746 (111120704, 111115883), as in step 18 of module M00087.
12) trans-Oct-2-enoyl-CoA <=> Octanoyl-CoA. Octanoyl-CoA + NADP+ <=> trans-Oct-2-enoyl-CoA + NADPH + H+ (R03776, EC 1.3.1.38). Catalysed by mitochondrial enoyl-[acyl-carrier protein] reductase / trans-2-enoyl-CoA reductase: 111103990.
13) Octanoyl-CoA + Acetyl-CoA <=> 3-Oxodecanoyl-CoA. Reaction R03778 (111127947, 111118429, 111113990, 111115744, 111115745), as in step 16 of module M00087.
14) 3-Oxodecanoyl-CoA <=> (S)-Hydroxydecanoyl-CoA. Reaction R04743 (111118201, 111120712, 111115883), as in step 15 of module M00087.
15) (S)-Hydroxydecanoyl-CoA <=> trans-Dec-2-enoyl-CoA. Reaction R04744 (111120704, 111115883), as in step 14 of module M00087.
16) trans-Dec-2-enoyl-CoA <=> Decanoyl-CoA. Decanoyl-CoA + NADP+ <=> trans-Dec-2-enoyl-CoA + NADPH + H+ (R04753, EC 1.3.1.38). Catalysed by mitochondrial enoyl-[acyl-carrier protein] reductase / trans-2-enoyl-CoA reductase: 111103990.
17) Decanoyl-CoA + Acetyl-CoA <=> 3-Oxododecanoyl-CoA. Reaction R04742 (111127947, 111118429, 111113990, 111115744, 111115745), as in step 12 of module M00087.
18) 3-Oxododecanoyl-CoA <=> (S)-3-Hydroxydodecanoyl-CoA. Reaction R04741 (111118201, 111120712, 111115883), as in step 11 of module M00087.
19) (S)-3-Hydroxydodecanoyl-CoA <=> 2-trans-Dodecenoyl-CoA. Reaction R04170 (111120704, 111115883), as in step 10 of module M00087.
20) 2-trans-Dodecenoyl-CoA <=> Lauroyl-CoA. Lauroyl-CoA + NADP+ <=> 2-trans-Dodecenoyl-CoA + NADPH + H+ (R03856, EC 1.3.1.38). Catalysed by mitochondrial enoyl-[acyl-carrier protein] reductase / trans-2-enoyl-CoA reductase: 111103990.
21) Lauroyl-CoA + Acetyl-CoA <=> 3-Oxotetradecanoyl-CoA. Reaction R03858 (111127947, 111118429, 111113990, 111115744, 111115745), as in step 8 of module M00087.
22) 3-Oxotetradecanoyl-CoA <=> (S)-3-Hydroxytetradecanoyl-CoA. Reaction R04739 (111118201, 111120712, 111115883), as in step 7 of module M00087.
23) (S)-3-Hydroxytetradecanoyl-CoA <=> trans-Tetradec-2-enoyl-CoA. Reaction R04740 (111120704, 111115883), as in step 6 of module M00087.
24) trans-Tetradec-2-enoyl-CoA <=> Tetradecanoyl-CoA. Tetradecanoyl-CoA + NADP+ <=> trans-Tetradec-2-enoyl-CoA + NADPH + H+ (R03989, EC 1.3.1.38). Catalysed by mitochondrial enoyl-[acyl-carrier protein] reductase / trans-2-enoyl-CoA reductase: 111103990.
25) Tetradecanoyl-CoA + Acetyl-CoA <=> 3-Oxopalmitoyl-CoA. Reaction R03991 (111127947, 111118429, 111113990, 111115744, 111115745), as in step 4 of module M00087.
26) 3-Oxopalmitoyl-CoA <=> (S)-3-Hydroxyhexadecanoyl-CoA. Reaction R04737 (111118201, 111120712, 111115883), as in step 3 of module M00087.
27) (S)-3-Hydroxyhexadecanoyl-CoA <=> trans-Hexadec-2-enoyl-CoA. Reaction R04738 (111120704, 111115883), as in step 2 of module M00087.
28) trans-Hexadec-2-enoyl-CoA <=> Palmitoyl-CoA. Palmitoyl-CoA + NADP+ <=> trans-Hexadec-2-enoyl-CoA + NADPH + H+ (R01278, EC 1.3.1.38). Catalysed by mitochondrial enoyl-[acyl-carrier protein] reductase / trans-2-enoyl-CoA reductase: 111103990.

## N-glycan precursor biosynthesis (module M00055, complete in this genome)
1) Dolichyl phosphate <=> N-Acetyl-D-glucosaminyldiphosphodolichol. UDP-N-acetyl-alpha-D-glucosamine + Dolichyl phosphate <=> UMP + N-Acetyl-D-glucosaminyldiphosphodolichol (R05969, EC 2.7.8.15). Catalysed by UDP-N-acetylglucosamine--dolichyl-phosphate N-acetylglucosaminephosphotransferase: 111126162.
2) N-Acetyl-D-glucosaminyldiphosphodolichol <=> N,N'-Chitobiosyldiphosphodolichol. UDP-N-acetyl-D-glucosamine + N-Acetyl-D-glucosaminyldiphosphodolichol <=> UDP + N,N'-Chitobiosyldiphosphodolichol (R05970, EC 2.4.1.141). Catalysed by beta-1,4-N-acetylglucosaminyltransferase: 111106109, 111108608; beta-1,4-N-acetylglucosaminyltransferase: 111120960.
3) N,N'-Chitobiosyldiphosphodolichol <=> (GlcNAc)2 (Man)1 (PP-Dol)1. GDP-D-mannose + N,N'-Chitobiosyldiphosphodolichol <=> GDP + G00003 (R05972, EC 2.4.1.142). Catalysed by beta-1,4-mannosyltransferase: 111118130, 111121065.
4) (GlcNAc)2 (Man)1 (PP-Dol)1 <=> (GlcNAc)2 (Man)2 (PP-Dol)1. GDP-D-mannose + G00003 <=> GDP + G00004 (R05973, EC 2.4.1.132). Catalysed by alpha-1,3/alpha-1,6-mannosyltransferase: 111121100.
5) (GlcNAc)2 (Man)2 (PP-Dol)1 <=> (GlcNAc)2 (Man)3 (PP-Dol)1. GDP-D-mannose + G00004 <=> GDP + G00005 (R06238, EC 2.4.1.257). Catalysed by alpha-1,3/alpha-1,6-mannosyltransferase: 111121100.
6) (GlcNAc)2 (Man)3 (PP-Dol)1 <=> (GlcNAc)2 (Man)4 (PP-Dol)1. G00005 + GDP-D-mannose <=> G10526 + GDP (R06127, EC 2.4.1.131). Catalysed by alpha-1,2-mannosyltransferase: 111125283.
7) (GlcNAc)2 (Man)4 (PP-Dol)1 <=> (GlcNAc)2 (Man)5 (PP-Dol)1. G10526 + GDP-D-mannose <=> G00006 + GDP (R06128, EC 2.4.1.131). Catalysed by alpha-1,2-mannosyltransferase: 111125283.
8) (GlcNAc)2 (Man)5 (PP-Dol)1 <=> (GlcNAc)2 (Man)6 (PP-Dol)1. Dolichyl phosphate D-mannose + G00006 <=> Dolichyl phosphate + G10595 (R06258, EC 2.4.1.258). Catalysed by alpha-1,3-mannosyltransferase: 111136555, 111137190.
9) (GlcNAc)2 (Man)6 (PP-Dol)1 <=> (GlcNAc)2 (Man)7 (PP-Dol)1. Dolichyl phosphate D-mannose + G10595 <=> Dolichyl phosphate + G10596 (R06259, EC 2.4.1.259). Catalysed by alpha-1,2-mannosyltransferase: 111134558.
10) (GlcNAc)2 (Man)7 (PP-Dol)1 <=> (GlcNAc)2 (Man)8 (PP-Dol)1. Dolichyl phosphate D-mannose + G10596 <=> Dolichyl phosphate + G10597 (R06260, EC 2.4.1.260). Catalysed by alpha-1,6-mannosyltransferase: 111108038.
11) (GlcNAc)2 (Man)8 (PP-Dol)1 <=> (GlcNAc)2 (Man)9 (PP-Dol)1. Dolichyl phosphate D-mannose + G10597 <=> Dolichyl phosphate + G00007 (R06261, EC 2.4.1.261). Catalysed by alpha-1,2-mannosyltransferase: 111134558.
12) From the substrate of step 1: Dolichyl phosphate <=> Dolichyl beta-D-glucosyl phosphate. UDP-glucose + Dolichyl phosphate <=> UDP + Dolichyl beta-D-glucosyl phosphate (R01005, EC 2.4.1.117). Catalysed by dolichyl-phosphate beta-glucosyltransferase: 111122836.
13) Dolichyl beta-D-glucosyl phosphate + (GlcNAc)2 (Man)9 (PP-Dol)1 <=> (Glc)1 (GlcNAc)2 (Man)9 (PP-Dol)1. Dolichyl D-glucosyl phosphate + G00007 <=> Dolichyl phosphate + G10598 (R06262, EC 2.4.1.267). Catalysed by alpha-1,3-glucosyltransferase: 111119564, 111122438.
14) (Glc)1 (GlcNAc)2 (Man)9 (PP-Dol)1 <=> (Glc)2 (GlcNAc)2 (Man)9 (PP-Dol)1. Dolichyl D-glucosyl phosphate + G10598 <=> Dolichyl phosphate + G10599 (R06263, EC 2.4.1.265). Catalysed by alpha-1,3-glucosyltransferase: 111121994, 111122131.
15) (Glc)2 (GlcNAc)2 (Man)9 (PP-Dol)1 <=> (Glc)3 (GlcNAc)2 (Man)9 (PP-Dol)1. Dolichyl D-glucosyl phosphate + G10599 <=> Dolichyl phosphate + G00008 (R06264, EC 2.4.1.256). Catalysed by alpha-1,2-glucosyltransferase: 111106457, 111109889.

## Citrate cycle (TCA cycle, Krebs cycle) (module M00009, complete in this genome)
1) Acetyl-CoA + Oxaloacetate <=> Citrate. Citrate + CoA <=> Acetyl-CoA + H2O + Oxaloacetate (R00351, EC 2.3.3.1). Catalysed by citrate synthase: 111111213.
2) Citrate <=> Isocitrate. Citrate <=> cis-Aconitate + H2O (R01325, EC 4.2.1.3). Catalysed by aconitate hydratase: 111117101, 111117164, 111117165, 111121719, 111121721. Then: Isocitrate <=> cis-Aconitate + H2O (R01900, EC 4.2.1.3). Catalysed by aconitate hydratase: 111117101, 111117164, 111117165, 111121719, 111121721. Alternatively: Citrate <=> Isocitrate (R01324, EC 4.2.1.3). Catalysed by aconitate hydratase: 111117101, 111117164, 111117165, 111121719, 111121721.
3) Isocitrate <=> 2-Oxoglutarate. Isocitrate + NADP+ <=> Oxalosuccinate + NADPH + H+ (R01899, EC 1.1.1.42). Catalysed by isocitrate dehydrogenase: 111101916, 111103250. Then: Oxalosuccinate <=> 2-Oxoglutarate + CO2 (R00268, EC 1.1.1.42). Catalysed by isocitrate dehydrogenase: 111101916, 111103250. Alternatively: Isocitrate + NADP+ <=> 2-Oxoglutarate + CO2 + NADPH + H+ (R00267, EC 1.1.1.42). Catalysed by isocitrate dehydrogenase: 111101916, 111103250. Alternatively: Isocitrate + NAD+ <=> 2-Oxoglutarate + CO2 + NADH + H+ (R00709, EC 1.1.1.41). Catalysed by isocitrate dehydrogenase (NAD+): 111109973, 111110280, 111123350, 111125610, 111128143, 111131515.
4) 2-Oxoglutarate + Enzyme N6-(lipoyl)lysine => [Dihydrolipoyllysine-residue succinyltransferase] S-succinyldihydrolipoyllysine. 2-Oxoglutarate + Thiamin diphosphate <=> 3-Carboxy-1-hydroxypropyl-ThPP + CO2 (R00621, EC 1.2.4.2). Catalysed by 2-oxoglutarate dehydrogenase E1 component: 111118600. Then: 3-Carboxy-1-hydroxypropyl-ThPP + Enzyme N6-(lipoyl)lysine <=> [Dihydrolipoyllysine-residue succinyltransferase] S-succinyldihydrolipoyllysine + Thiamin diphosphate (R03316, EC 1.2.4.2). Catalysed by 2-oxoglutarate dehydrogenase E1 component: 111118600. Alternatively: 2-Oxoglutarate + Enzyme N6-(lipoyl)lysine <=> [Dihydrolipoyllysine-residue succinyltransferase] S-succinyldihydrolipoyllysine + CO2 (R01700, EC 1.2.4.2). Catalysed by 2-oxoglutarate dehydrogenase E1 component: 111118600.
5) [Dihydrolipoyllysine-residue succinyltransferase] S-succinyldihydrolipoyllysine => Succinyl-CoA + Enzyme N6-(dihydrolipoyl)lysine. Succinyl-CoA + Enzyme N6-(dihydrolipoyl)lysine <=> CoA + [Dihydrolipoyllysine-residue succinyltransferase] S-succinyldihydrolipoyllysine (R02570, EC 2.3.1.61). Catalysed by 2-oxoglutarate dehydrogenase E2 component (dihydrolipoamide succinyltransferase): 111131212.
6) Enzyme N6-(dihydrolipoyl)lysine <=> Enzyme N6-(lipoyl)lysine. Enzyme N6-(dihydrolipoyl)lysine + NAD+ <=> Enzyme N6-(lipoyl)lysine + NADH + H+ (R07618, EC 1.8.1.4). Catalysed by dihydrolipoyl dehydrogenase: 111108359, 111109254.
7) Succinyl-CoA <=> Succinate. GTP + Succinate + CoA <=> GDP + Orthophosphate + Succinyl-CoA (R00432, EC 6.2.1.4). Catalysed by succinyl-CoA synthetase alpha subunit: 111101152; succinyl-CoA synthetase beta subunit: 111101642, 111105866, 111105925. Alternatively: ITP + Succinate + CoA <=> IDP + Orthophosphate + Succinyl-CoA (R00727, EC 6.2.1.4). Catalysed by succinyl-CoA synthetase alpha subunit: 111101152; succinyl-CoA synthetase beta subunit: 111101642, 111105866, 111105925.
8) Succinate <=> Fumarate. Quinone + Succinate <=> Hydroquinone + Fumarate (R02164, EC 1.3.5.1). Catalysed by succinate dehydrogenase (ubiquinone) flavoprotein subunit: 111100625, 111104247; succinate dehydrogenase (ubiquinone) iron-sulfur subunit: 111137688; succinate dehydrogenase (ubiquinone) cytochrome b560 subunit: 111127095; succinate dehydrogenase (ubiquinone) membrane anchor subunit: 111132318.
9) Fumarate <=> (S)-Malate. (S)-Malate <=> Fumarate + H2O (R01082, EC 4.2.1.2). Catalysed by fumarate hydratase, class I: 111132960; fumarate hydratase, class II: 111130667.
10) (S)-Malate <=> Oxaloacetate. (S)-Malate + NAD+ <=> Oxaloacetate + NADH + H+ (R00342, EC 1.1.1.37). Catalysed by malate dehydrogenase: 111129934; malate dehydrogenase: 111136621.
